Tryptophan metabolism in Staphylococcus aureus subsp aureus COL
Subsystem of AGORA2 Staphylococcus aureus subsp aureus COL, a genome-scale metabolic model of Staphylococcus aureus subsp aureus COL, version 2.01. It holds 9 reactions and 14 genes.

- 2 Acetyl-CoA ⇌ Acetoacetyl-CoA + CoA in the cytosol. Acetyl Coenzyme A C-Acetyltransferase (EC 2.3.1.9), encoded by (SACOL_RS02145 or SACOL_RS01080 or SACOL_RS03215) or (SACOL_RS02145 or SACOL_RS03215).
- chorismate + L-glutamine → anthranilate + L-glutamate + H+ + Pyruvate in the cytosol. anthranilate synthase (EC 4.1.3.27), encoded by 93062.4.1584_1.peg or 93062.4.1585_2.peg.
- anthranilate + 5-Phospho-alpha-D-ribose 1-diphosphate → Diphosphate + N-(5-Phospho-D-ribosyl)anthranilate in the cytosol. anthranilate phosphoribosyltransferase (EC 2.4.2.18), encoded by 93062.4.1586_5.peg.
- N-(5-Phospho-D-ribosyl)anthranilate ⇌ 1-(2-Carboxyphenylamino)-1-deoxy-D-ribulose 5-phosphate in the cytosol. phosphoribosylanthranilate isomerase (EC 5.3.1.24), encoded by 93062.4.1588_6.peg.
- 1-(2-Carboxyphenylamino)-1-deoxy-D-ribulose 5-phosphate + H+ → C-(3-Indolyl)-glycerol 3-phosphate + CO2 + H2O in the cytosol. indole-3-glycerol-phosphate synthase (EC 4.1.1.48), encoded by 93062.4.1587_9.peg.
- C-(3-Indolyl)-glycerol 3-phosphate + L-serine → Glyceraldehyde 3-phosphate + H2O + L-tryptophan in the cytosol. tryptophan synthase (indoleglycerol phosphate) (EC 4.2.1.20), encoded by 93062.4.1589_11.peg or 93062.4.1590_10.peg.
- C-(3-Indolyl)-glycerol 3-phosphate ⇌ Glyceraldehyde 3-phosphate + Indole in the cytosol. (1S,2R)-1-C-(indol-3-yl)glycerol 3-phosphate (EC 4.2.1.20), encoded by SACOL_RS07165 and SACOL_RS07170.
- Indole + L-serine → H2O + L-tryptophan in the cytosol. tryptophan synthase (indole) (EC 4.2.1.122, 4.2.1.20), encoded by SACOL_RS07165 and SACOL_RS07170.
- chorismate + Ammonium → anthranilate + H2O + H+ + Pyruvate in the cytosol. anthranilate synthase 2 (EC 4.1.3.27), encoded by SACOL_RS07140 and SACOL_RS07145.